A KEGG organism pathway
Organism: Mesomycoplasma hyopneumoniae 7422 (Prokaryotes > Bacteria > Mycoplasmatota > Mesomycoplasma)
Genes are placed on KEGG's reference pathway by orthology. The organism may not use every step.

## Reactions
5-Amino-6-(5'-phospho-D-ribitylamino)uracil => 5-Amino-6-(1-D-ribitylamino)uracil. 5-Amino-6-(5'-phospho-D-ribitylamino)uracil + H2O <=> 5-Amino-6-(1-D-ribitylamino)uracil + Orthophosphate (R07280, EC 3.1.3.104). Catalysed by 5-amino-6-(5-phospho-D-ribitylamino)uracil phosphatase: MHL_1741.
Riboflavin => FMN. ATP + Riboflavin <=> ADP + FMN (R00549, EC 2.7.1.26). Catalysed by riboflavin kinase / FMN adenylyltransferase: MHL_2943.
FMN => FAD. ATP + FMN <=> Diphosphate + FAD (R00161, EC 2.7.7.2). Catalysed by riboflavin kinase / FMN adenylyltransferase: MHL_2943.

Name of this pathway: Riboflavin metabolism - Mesomycoplasma hyopneumoniae 7422
KEGG pathway mhyo00740
Class: Metabolism > Metabolism of cofactors and vitamins
